AGORA2 Clostridium perfringens ATCC 13124: NAD metabolism
Organism: Clostridium perfringens ATCC 13124
18 reactions and 21 genes.

reaction | equation | compartment | EC | gene rule | PMID
L-aspartate oxidase | L-aspartate + H2O + O2 => Hydrogen peroxide + Ammonium + Oxaloacetate | cytosol | 1.4.3.16 | g.203.peg.2311 | -
L-aspartate oxidase | L-aspartate + O2 => Hydrogen peroxide + H+ + Iminoaspartate | cytosol | 1.4.3.16 | 195103.1.362.peg | -
quinolinate synthase | Dihydroxyacetone phosphate + Iminoaspartate => 2 H2O + phosphate + quinolinate(2-) | cytosol | 4.1.99.- | 195103.1.361.peg | -
Nicotinate-Nucleotide Diphosphorylase (Carboxylating) | 2 H+ + 5-Phospho-alpha-D-ribose 1-diphosphate + quinolinate(2-) => CO2 + Nicotinate D-ribonucleotide + Diphosphate | cytosol | 2.4.2.19 | 195103.1.363.peg | -
Nicotinate-Nucleotide Adenylyltransferase | ATP + H+ + Nicotinate D-ribonucleotide => Deamino-NAD+ + Diphosphate | cytosol | 2.7.7.1, 2.7.7.18 | 195103.1.2319.peg | -
NAD synthase (nh3) | ATP + Deamino-NAD+ + Ammonium => AMP + H+ + NAD+ + Diphosphate | cytosol | 6.3.1.5, 6.3.5.1 | 195103.1.1270.peg | -
NAD Synthase (Glutamine-Hydrolysing) | ATP + Deamino-NAD+ + L-glutamine + H2O => AMP + L-glutamate + H+ + NAD+ + Diphosphate | cytosol | 6.3.5.1 | g.203.peg.677 | -
Nicotinate-nucleotide dimethylbenzimidazole phosphoribosyltransferase | 5,6-Dimethylbenzimidazole + Nicotinate D-ribonucleotide => N1-(5-Phospho-alpha-D-ribosyl)-5,6-dimethylbenzimidazole + H+ + Nicotinate | cytosol | 2.4.2.21 | g.203.peg.962 | -
NAPRTase | H+ + Nicotinate + 5-Phospho-alpha-D-ribose 1-diphosphate => Nicotinate D-ribonucleotide + Diphosphate | cytosol | 2.4.2.11 | g.203.peg.231 | -
Nicotinate D-Ribonucleotide Phosphohydrolase | H2O + Nicotinate D-ribonucleotide => Nicotinate D-ribonucleoside + phosphate | cytosol | 3.1.3.-, 3.1.3.5 | g.203.peg.1982 or g.203.peg.1103 | -
Nucleotide Phosphatase | H+ + Nicotinate + alpha-D-Ribose 1-phosphate => Nicotinate D-ribonucleoside + phosphate | cytosol | 2.4.2.1 | g.203.peg.22 and g.203.peg.765 | -
L-aspartate oxidase | L-aspartate + FMN => Reduced FMN + H+ + Iminoaspartate | cytosol | 1.4.3.16 | 195103.9.peg.361 | -
NAD Kinase | ATP + NAD+ => ADP + H+ + NADP+ | cytosol | 2.7.1.23 | g.203.peg.1474 | -
NAD kinase (dTTP) | dTTP + NAD+ => dTDP + H+ + NADP+ | cytosol | 2.7.1.23 | g.203.peg.1474 | -
nicotinamide-nucleotide adenylyltransferase | ATP + H+ + NMN => NAD+ + Diphosphate | cytosol | 2.7.7.1, 2.7.7.18 | g.203.peg.1871 | -
NMN phosphatase | ADP + H+ + NMN => ATP + N-Ribosylnicotinamide | cytosol | 3.1.3.2 | g.203.peg.122 | -
Purine-Nucleoside Phosphorylase | phosphate + N-Ribosylnicotinamide <=> H+ + Nicotinamide + alpha-D-Ribose 1-phosphate | cytosol | 2.4.2.-, 2.4.2.1 | (g.203.peg.2853 or g.203.peg.1469 or g.203.peg.552) or (g.203.peg.1469 or g.203.peg.2853) | -
nicotinamidase | H2O + Nicotinamide => Nicotinate + Ammonium | cytosol | 3.5.1.19 | g.203.peg.2191 | -